One subsystem of reduced_model_S20 (LewisLabUCSD/iCHO3K), a genome-scale metabolic model of an organism or community that the file does not name: 3 reactions and 2 genes.

reaction | equation | compartment | EC | gene rule | PMID
non-enzymatic | 3 h2o + 4-imidazolone-5-propanoate <-> proton + ammonium + 4-oxoglutaramate + formate | cytosol | - | - | -
imidazolonepropionase | h2o + 4-imidazolone-5-propanoate -> proton + n-formimidoyl-l-glutamate | cytosol | 3.5.2, 3.5.2.7 | Amdhd1 | -
Glutamate formimidoyltransferase | proton + 5,6,7,8-tetrahydrofolate + n-formimidoyl-l-glutamate -> l-glutamate(1-) + 5-formiminotetrahydrofolate | cytosol | 2.1.2.5, 4.3.1.4 | Ftcd | -

Subsystem: HISTIDINE METABOLISM